KBase model GCF_001315015.1: Alanine, aspartate and glutamate metabolism
Organism: Azospirillum brasilense
13 reactions and 26 genes.
The model file names no subsystems; reactions are grouped by the subsystem or pathway that their identifiers have in BiGG, VMH, KEGG or MetaCyc, so a group may be only a fragment of its pathway.

1. L-Aspartic acid:oxygen oxidoreductase (deaminating) (rxn00262_c0), EC 1.4.3.16, 1.4.3.2
   H2O + O2 + L-Aspartate → NH3 + H2O2 + Oxaloacetate  (cytosol)
   Genes: AMK58_RS21290

2. L-Aspartate:2-oxoglutarate aminotransferase (rxn00260_c0), EC 2.6.1.1
   2-Oxoglutarate + L-Aspartate ⇌ L-Glutamate + Oxaloacetate  (cytosol)
   Genes: AMK58_RS27065 and AMK58_RS03295 and AMK58_RS24185 and AMK58_RS14890 and AMK58_RS06000 and AMK58_RS06775 and AMK58_RS22925

3. L-glutamine:D-fructose-6-phosphate isomerase (deaminating) (rxn00555_c0), EC 2.6.1.16
   L-Glutamine + D-fructose-6-phosphate ⇌ L-Glutamate + D-Glucosamine phosphate  (cytosol)
   Genes: AMK58_RS08675

4. L-Glutamate:NAD+ oxidoreductase (deaminating) (rxn00182_c0), EC 1.4.1.2, 1.4.1.3, 1.4.1.4
   H2O + NAD + L-Glutamate ⇌ NADH + NH3 + 2-Oxoglutarate + H+  (cytosol)
   Genes: AMK58_RS02140

5. 4-Aminobutanoate:2-oxoglutarate aminotransferase (rxn01204_c0), EC 2.6.1.19
   2-Oxoglutarate + GABA ⇌ L-Glutamate + 4-Oxobutanoate  (cytosol)
   Genes: AMK58_RS20325

6. L-Glutamate:ammonia ligase (ADP-forming) (rxn00187_c0), EC 6.3.1.2
   ATP + NH3 + L-Glutamate → ADP + Phosphate + L-Glutamine + H+  (cytosol)
   Genes: AMK58_RS06050

7. L-aspartate:L-glutamine amido-ligase (AMP-forming) (rxn00416_c0), EC 6.3.5.4
   H2O + ATP + L-Aspartate + L-Glutamine → PPi + AMP + L-Glutamate + 2 H+ + L-Asparagine  (cytosol)
   Genes: AMK58_RS20600 and AMK58_RS22920 and AMK58_RS09220 and AMK58_RS29260

8. L-Glutamate:NADP+ oxidoreductase (deaminating) (rxn00184_c0), EC 1.4.1.3, 1.4.1.4
   H2O + NADP + L-Glutamate ⇌ NADPH + NH3 + 2-Oxoglutarate + H+  (cytosol)
   Genes: AMK58_RS22830

9. L-Glutamate:NADP+ oxidoreductase (transaminating) (rxn00085_c0), EC 1.4.1.13
   NADP + 2 L-Glutamate ⇌ NADPH + 2-Oxoglutarate + L-Glutamine + H+  (cytosol)
   Genes: AMK58_RS13205 and AMK58_RS21135 and AMK58_RS09435 and AMK58_RS21130

10. L-Glutamine amidohydrolase (rxn00189_c0), EC 3.5.1.2, 3.5.1.38, 6.3.5.4
   H2O + L-Glutamine → NH3 + L-Glutamate  (cytosol)
   Genes: AMK58_RS11570 and AMK58_RS14230

11. L-Alanine:NAD+ oxidoreductase (deaminating) (rxn00278_c0), EC 1.4.1.1
   H2O + NAD + L-Alanine ⇌ NADH + NH3 + Pyruvate + H+  (cytosol)
   Genes: AMK58_RS07515

12. L-Citrulline:L-aspartate ligase (AMP-forming) (rxn01434_c0), EC 6.3.4.5
   ATP + L-Aspartate + Citrulline ⇌ PPi + AMP + 2 H+ + L-Argininosuccinate  (cytosol)
   Genes: AMK58_RS01375

13. 2-(Nomega-L-arginino)succinate arginine-lyase (fumarate-forming) (rxn00802_c0), EC 4.3.2.1
   L-Argininosuccinate ⇌ L-Arginine + Fumarate  (cytosol)
   Genes: AMK58_RS14715